One subsystem of SRR9205804.asm1 (Gibbons-Lab/2021_microbiome_course_data), a genome-scale metabolic model of an organism or community that the file does not name: 28 reactions and 28 genes.
The model file names no subsystems; reactions are grouped by the subsystem or pathway that their identifiers have in BiGG, VMH, KEGG or MetaCyc, so a group may be only a fragment of its pathway.

1. Adenylosuccinate synthase, EC 6.3.4.4
   L-Aspartate + GTP + IMP => N6-(1,2-Dicarboxyethyl)-AMP + GDP + 2 H+ + Phosphate  (cytosol)
   Genes: k141_92_112

2. Adenylsuccinate lyase, EC 4.3.2.2
   N6-(1,2-Dicarboxyethyl)-AMP <=> AMP + Fumarate  (cytosol)
   Genes: k141_16_61

3. Adenylosuccinate lyase, EC 4.3.2.2
   (S)-2-[5-Amino-1-(5-phospho-D-ribosyl)imidazole-4-carboxamido]succinate <=> 5-Amino-1-(5-Phospho-D-ribosyl)imidazole-4-carboxamide + Fumarate  (cytosol)
   Genes: k141_16_61

4. Phosphoribosylaminoimidazolecarboxamide formyltransferase, EC 2.1.2.3
   10-Formyltetrahydrofolate + 5-Amino-1-(5-Phospho-D-ribosyl)imidazole-4-carboxamide <=> 5-Formamido-1-(5-phospho-D-ribosyl)imidazole-4-carboxamide + 5,6,7,8-Tetrahydrofolate  (cytosol)
   Genes: k141_18_15

5. IMP cyclohydrolase, EC 2.1.2.3, 3.5.4.10
   H2O + IMP <=> 5-Formamido-1-(5-phospho-D-ribosyl)imidazole-4-carboxamide  (cytosol)
   Genes: k141_18_15

6. Phosphoribosylglycinamide formyltransferase, EC 2.1.2.2
   10-Formyltetrahydrofolate + N1-(5-Phospho-D-ribosyl)glycinamide <=> N2-Formyl-N1-(5-phospho-D-ribosyl)glycinamide + H+ + 5,6,7,8-Tetrahydrofolate  (cytosol)
   Genes: k141_18_14 or k141_18_16 or k141_35_37

7. Phosphoribosylformylglycinamidine synthase, EC 6.3.5.3
   ATP + N2-Formyl-N1-(5-phospho-D-ribosyl)glycinamide + L-Glutamine + H2O => ADP + 2-(Formamido)-N1-(5-phospho-D-ribosyl)acetamidine + L-Glutamate + 2 H+ + Phosphate  (cytosol)
   Genes: k141_18_20

8. Phosphoribosylaminoimidazole synthase, EC 6.3.3.1
   ATP + 2-(Formamido)-N1-(5-phospho-D-ribosyl)acetamidine => ADP + 5-amino-1-(5-phospho-D-ribosyl)imidazole + H+ + Phosphate  (cytosol)
   Genes: k141_18_14 or k141_18_17

9. Phosphoribosylaminoimidazole carboxylase, EC 6.3.4.18
   5-amino-1-(5-phospho-D-ribosyl)imidazole + ATP + Bicarbonate => 5-phosphoribosyl-5-carboxyaminoimidazole + ADP + H+ + Phosphate  (cytosol)
   Genes: k141_18_21 or k141_18_22

10. Phosphoribosylaminoimidazole carboxylase (mutase rxn), EC 5.4.99.18
   5-amino-1-(5-phospho-D-ribosyl)imidazole-4-carboxylate <=> 5-phosphoribosyl-5-carboxyaminoimidazole  (cytosol)
   Genes: k141_18_22

11. Fumarate dependent DHORD, EC 1.3.98.1
   (S)-Dihydroorotate + Fumarate => Orotate + Succinate  (cytosol)
   Genes: k141_65_8 or k141_7_171 or k141_7_195

12. Orotate phosphoribosyltransferase, EC 2.4.2.10
   Orotidine 5'-phosphate + Diphosphate <=> Orotate + 5-Phospho-alpha-D-ribose 1-diphosphate  (cytosol)
   Genes: k141_65_4

13. Glutamine phosphoribosyldiphosphate amidotransferase, EC 2.4.2.14
   L-Glutamine + H2O + 5-Phospho-alpha-D-ribose 1-diphosphate => L-Glutamate + Diphosphate + 5-Phospho-beta-D-ribosylamine  (cytosol)
   Genes: k141_18_18

14. Phosphoribosylglycinamide synthase, EC 6.3.4.13
   ATP + Glycine + 5-Phospho-beta-D-ribosylamine <=> ADP + N1-(5-Phospho-D-ribosyl)glycinamide + H+ + Phosphate  (cytosol)
   Genes: k141_18_14 or k141_18_17

15. GAR transformylase-T, EC 2.1.2.-
   ATP + Formate + N1-(5-Phospho-D-ribosyl)glycinamide => ADP + N2-Formyl-N1-(5-phospho-D-ribosyl)glycinamide + H+ + Phosphate  (cytosol)
   Genes: k141_18_16 or k141_35_37

16. Aspartate carbamoyltransferase, EC 2.1.3.2
   L-Aspartate + Carbamoyl phosphate => N-Carbamoyl-L-aspartate + H+ + Phosphate  (cytosol)
   Genes: k141_65_10 or k141_65_3 or (k141_65_12 and k141_65_3)

17. Dihydroorotase, EC 3.5.2.3
   (S)-Dihydroorotate + H2O <=> N-Carbamoyl-L-aspartate + H+  (cytosol)
   Genes: k141_65_12 or k141_65_3

18. CTP synthase (glutamine), EC 6.3.4.2
   ATP + L-Glutamine + H2O + UTP => ADP + CTP + L-Glutamate + 2 H+ + Phosphate  (cytosol)
   Genes: k141_15_67

19. Dihydoorotic acid dehydrogenase (quinone8)
   (S)-Dihydroorotate + Ubiquinone-8 => Orotate + Ubiquinol-8  (cytosol)
   Genes: k141_65_9 or k141_7_171 or (k141_65_8 and k141_65_9)

20. Dihydroorotic acid (menaquinone-8)
   (S)-Dihydroorotate + Menaquinone 8 => Menaquinol 8 + Orotate  (cytosol)
   Genes: k141_7_171 or (k141_65_8 and k141_65_9)

21. Dihydoorotic acid dehydrogenase  irreversible, EC 1.3.99.11
   (S)-Dihydroorotate + O2 => Hydrogen peroxide + Orotate  (cytosol)
   Genes: k141_7_171 or (k141_65_8 and k141_65_9)

22. IMP dehydrogenase, EC 1.1.1.205
   H2O + IMP + Nicotinamide adenine dinucleotide => H+ + Nicotinamide adenine dinucleotide - reduced + Xanthosine 5'-phosphate  (cytosol)
   Genes: k141_48_77

23. GMP synthase, EC 6.3.5.2
   ATP + Ammonium + Xanthosine 5'-phosphate => AMP + GMP + 2 H+ + Diphosphate  (cytosol)
   Genes: k141_48_78

24. Guanylate kinase  GMPdATP, EC 2.7.4.8
   DATP + GMP <=> DADP + GDP  (cytosol)
   Genes: k141_84_162

25. GMP synthase, EC 6.3.5.2
   ATP + L-Glutamine + H2O + Xanthosine 5'-phosphate => AMP + L-Glutamate + GMP + 2 H+ + Diphosphate  (cytosol)
   Genes: k141_48_78

26. Orotidine-5'-phosphate decarboxylase, EC 4.1.1.23
   H+ + Orotidine 5'-phosphate => CO2 + UMP  (cytosol)
   Genes: k141_65_7

27. Phosphoribosylaminoimidazolesuccinocarboxamide synthase, EC 6.3.2.6
   5-amino-1-(5-phospho-D-ribosyl)imidazole-4-carboxylate + L-Aspartate + ATP => (S)-2-[5-Amino-1-(5-phospho-D-ribosyl)imidazole-4-carboxamido]succinate + ADP + H+ + Phosphate  (cytosol)
   Genes: k141_18_19

28. YUMP synthetase
   Alpha-D-Ribose 5-phosphate + Uracil <=> H2O + Pseudouridine 5 phosphate  (cytosol)
   Genes: k141_44_113 or k141_92_105 or (k141_38_16 and k141_92_105)

Subsystem: Purine and Pyrimidine Biosynthesis